One subsystem of AGORA2 Staphylococcus aureus subsp aureus 21283, a genome-scale metabolic model of Staphylococcus aureus subsp aureus 21283, version 2.01: 4 reactions and 5 genes.

reaction | equation | compartment | EC | gene rule | PMID
4-Hydroxy-L-threonine synthase | H2O + O-Phospho-4-hydroxy-L-threonine => 4-Hydroxy-L-threonine + phosphate | cytosol | 4.2.3.1 | SA21283_RS05220 | -
Erythronate 4-phosphate (4per) dehydrogenase | 4-Phospho-D-erythronate + NAD+ <=> H+ + NADH + 2-Oxo-3-hydroxy-4-phosphobutanoate | cytosol | 1.1.1.290 | 904754.3.1919_4.peg | -
Pyridoxine biosynthesis glutamine amidotransferase | Glyceraldehyde 3-phosphate + L-glutamine + D-ribulose 5-phosphate(2-) => L-glutamate + 3 H2O + H+ + phosphate + Pyridoxal 5-phosphate | cytosol | 2.4.2.- | SA21283_RS09265 or SA21283_RS09260 | -
Pyridoxal Kinase | ATP + Pyridoxal => ADP + H+ + Pyridoxal 5-phosphate | cytosol | 2.7.1.35 | 904754.3.941_12.peg | -

Subsystem: Vitamin B6 metabolism